Cardiolipin Biosynthesis CL(18:1(9Z)/18:2(9Z,12Z)/22:5(4Z,7Z,10Z,13Z,16Z)/22:5(7Z,10Z,13Z,16Z,19Z)) (SMP0071016, PW072032)

Organism: Mus musculus
Category: Metabolic

Reactions
1. NADH + Dihydroxyacetone phosphate + Hydrogen Ion => NAD + Glycerol 3-phosphate; catalysed by Glycerol-3-phosphate dehydrogenase [NAD(+)], cytoplasmic (Gpd1)
2. Oleoyl-CoA + Glycerol 3-phosphate => Coenzyme A + LPA(18:1(9Z)/0:0); catalysed by Glycerol-3-phosphate acyltransferase 1, mitochondrial (Gpam)
3. Linoleoyl-CoA + LPA(18:1(9Z)/0:0) => Coenzyme A + PA(18:1(9Z)/18:2(9Z,12Z)); catalysed by 1-acyl-sn-glycerol-3-phosphate acyltransferase epsilon (Agpat5)
4. Transport: PA(18:1(9Z)/18:2(9Z,12Z)) [Mitochondrial Outer Membrane] => PA(18:1(9Z)/18:2(9Z,12Z)) [Mitochondrial Inner Membrane]
5. Cytidine triphosphate + PA(18:1(9Z)/18:2(9Z,12Z)) => CDP-DG(18:1(9Z)/18:2(9Z,12Z)) + Pyrophosphate; catalysed by Phosphatidate cytidylyltransferase 2 (Cds2); EC 2.7.7.41
6. CDP-DG(18:1(9Z)/18:2(9Z,12Z)) + Glycerol 3-phosphate => Cytidine monophosphate + PGP(18:1(9Z)/18:2(9Z,12Z)); catalysed by CDP-diacylglycerol--glycerol-3-phosphate 3-phosphatidyltransferase, mitochondrial (Pgs1); EC 2.7.8.5
7. Water + PGP(18:1(9Z)/18:2(9Z,12Z)) => PG(18:1(9Z)/18:2(9Z,12Z)) + Phosphate; catalysed by Phosphatidylglycerophosphatase and protein-tyrosine phosphatase 1 (Ptpmt1)
8. PG(18:1(9Z)/18:2(9Z,12Z)) + CDP-DG(22:5(4Z,7Z,10Z,13Z,16Z)/22:5(7Z,10Z,13Z,16Z,19Z)) => CL(18:1(9Z)/18:2(9Z,12Z)/22:5(4Z,7Z,10Z,13Z,16Z)/22:5(7Z,10Z,13Z,16Z,19Z)) + Cytidine monophosphate; catalysed by Cardiolipin synthase (CMP-forming) (Crls1)

Linked pathways
Glycolysis via Dihydroxyacetone phosphate

Proteins
Glycerol-3-phosphate acyltransferase 1, mitochondrial (Gpam, Q61586); Phosphatidylglycerophosphatase and protein-tyrosine phosphatase 1 (Ptpmt1, Q66GT5); CDP-diacylglycerol--glycerol-3-phosphate 3-phosphatidyltransferase, mitochondrial (Pgs1, Q8BHF7); Phosphatidate cytidylyltransferase 2 (Cds2, Q99L43); 1-acyl-sn-glycerol-3-phosphate acyltransferase epsilon (Agpat5, Q9D1E8); Cardiolipin synthase (CMP-forming) (Crls1, Q80ZM8); Glycerol-3-phosphate dehydrogenase [NAD(+)], cytoplasmic (Gpd1, P13707)

Metabolites
CDP-DG(18:1(9Z)/18:2(9Z,12Z)); CDP-DG(22:5(4Z,7Z,10Z,13Z,16Z)/22:5(7Z,10Z,13Z,16Z,19Z)); CL(18:1(9Z)/18:2(9Z,12Z)/22:5(4Z,7Z,10Z,13Z,16Z)/22:5(7Z,10Z,13Z,16Z,19Z)); Coenzyme A; Cytidine monophosphate; Cytidine triphosphate; Dihydroxyacetone phosphate; Glycerol 3-phosphate; Hydrogen Ion; LPA(18:1(9Z)/0:0); Linoleoyl-CoA; NAD; NADH; Oleoyl-CoA; PA(18:1(9Z)/18:2(9Z,12Z)); PG(18:1(9Z)/18:2(9Z,12Z)); PGP(18:1(9Z)/18:2(9Z,12Z)); Phosphate; Pyrophosphate; Water

Description
Cardiolipin (CL) is an important component of the inner mitochondrial membrane where it constitutes about 20% of the total lipid composition. It is essential for the optimal function of numerous enzymes that are involved in mitochondrial energy metabolism (Wikipedia). Cardiolipin biosynthesis occurs mainly in the mitochondria, but there also exists an alternative synthesis route for CDP-diacylglycerol that takes place in the endoplasmic reticulum. This second route may supplement this pathway. All membrane-localized enzymes are coloured dark green in the image. First, dihydroxyacetone phosphate (or glycerone phosphate) from glycolysis is used by the cytosolic enzyme glycerol-3-phosphate dehydrogenase [NAD(+)] to synthesize sn-glycerol 3-phosphate. Second, the mitochondrial outer membrane enzyme glycerol-3-phosphate acyltransferase esterifies an acyl-group to the sn-1 position of sn-glycerol 3-phosphate to form 1-acyl-sn-glycerol 3-phosphate (lysophosphatidic acid or LPA). Third, the enzyme 1-acyl-sn-glycerol-3-phosphate acyltransferase converts LPA into phosphatidic acid (PA or 1,2-diacyl-sn-glycerol 3-phosphate) by esterifying an acyl-group to the sn-2 position of the glycerol backbone. PA is then transferred to the inner mitochondrial membrane to continue cardiolipin synthesis. Fourth, magnesium-dependent phosphatidate cytidylyltransferase catalyzes the conversion of PA into CDP-diacylglycerol. Fifth, CDP-diacylglycerol--glycerol-3-phosphate 3-phosphatidyltransferase synthesizes phosphatidylglycerophosphate (PGP). Sixth, phosphatidylglycerophosphatase and protein-tyrosine phosphatase dephosphorylates PGP to form phosphatidylglycerol (PG). Last, cardiolipin synthase catalyzes the synthesis of cardiolipin by transferring a phosphatidyl group from a second CDP-diacylglycerol to PG. It requires a divalent metal cation cofactor.